Cofactor and Prosthetic Group Biosynthesis in Escherichia coli (genome 562.33466)
Subsystem of BiGGr 562_33466, a genome-scale metabolic model of Escherichia coli (genome 562.33466). It holds 145 reactions and 134 genes.
The model file names no subsystems; reactions are grouped by the subsystem or pathway that their identifiers have in BiGG, VMH, KEGG or MetaCyc, so a group may be only a fragment of its pathway.

- D-ribulose 5-phosphate(2-) → (2S)-2-hydroxy-3-oxobutyl phosphate(2-) + formate + hydron in the cytosol. 3,4-Dihydroxy-2-butanone-4-phosphate synthase (EC 4.1.99.12), encoded by DIPFPMMO_01165.
- 5-amino-6-(5-phospho-D-ribosylamino)uracil(2-) + hydron + NADPH(4-) → 5-amino-6-(5-phosphoribitylamino)uracil(2-) + NADP(3-) in the cytosol. 5-amino-6-(5-phosphoribosylamino)uracil reductase (EC 1.1.1.193), encoded by DIPFPMMO_02980.
- 5-amino-6-(5-phosphoribitylamino)uracil(2-) + H2O → 5-amino-6-(D-ribitylamino)uracil + phosphate in the cytosol. pyrimidine phosphatase (EC 3.1.3.-, 3.1.3.104), encoded by DIPFPMMO_03464 or DIPFPMMO_01959.
- glutathione disulfide(2-) + hydron + NADPH(4-) ⇌ 2 glutathionate(1-) + NADP(3-) in the cytosol. glutathione oxidoreductase (EC 1.8.1.7), encoded by DIPFPMMO_01610.
- formaldehyde + glutathionate(1-) ⇌ S-(hydroxymethyl)glutathione(1-) in the cytosol. formaldehyde glutathione ligase (spontaneous) (EC 4.4.1.22), spontaneous (no gene).
- S-(hydroxymethyl)glutathione(1-) + NAD(1-) ⇌ S-formylglutathionate(1-) + hydron + NADH(2-) in the cytosol. formaldehyde dehydrogenase (EC 1.1.1, 1.1.1.284), encoded by DIPFPMMO_02929.
- S-formylglutathionate(1-) + H2O → formate + glutathionate(1-) + hydron in the cytosol. S-Formylglutathione hydralase (EC 3.1.2.12), encoded by DIPFPMMO_00259 or DIPFPMMO_02928.
- coproporphyrinogen III(4-) + 2 hydron + dioxygen → 2 CO2 + 2 H2O + protoporphyrinogen(2-) in the cytosol. coproporphyrinogen oxidase (O2 required) (EC 1.3.3.3), encoded by DIPFPMMO_00521.
- 1.5 dioxygen + protoporphyrinogen(2-) → 3 H2O + protoporphyrinate in the cytosol. protoporphyrinogen oxidase (aerobic) (EC 1.3.3.4), encoded by DIPFPMMO_01997.
- iron(2+) + protoporphyrinate → 2 hydron + ferroheme b(2-) in the cytosol. Ferrochelatase (EC 4.99.1.1), encoded by DIPFPMMO_03045 or DIPFPMMO_00516 or DIPFPMMO_03644.
- 4 hydron + uroporphyrinogen III(8-) → 4 CO2 + coproporphyrinogen III(4-) in the cytosol. uroporphyrinogen decarboxylase (uroporphyrinogen III) (EC 4.1.1.37), encoded by DIPFPMMO_02157.
- 2 (S)-S-adenosyl-L-methionine + coproporphyrinogen III(4-) → 2 CO2 + 2 5'-deoxyadenosine + 2 L-methionine + protoporphyrinogen(2-) in the cytosol. Oxygen Independent coproporphyrinogen-III oxidase (EC 1.3.98.3, 1.3.99.22), encoded by DIPFPMMO_02014.
- 5'-deoxyadenosine + H2O → 5-deoxy-D-ribose + adenine in the cytosol. 5'-deoxyadenosine nuclosidase, encoded by DIPFPMMO_02729.
- 3 fumarate(2-) + protoporphyrinogen(2-) → protoporphyrinate + 3 succinate(2-) in the cytosol. protoporphyrinogen oxidase (anaerobic) (EC 1.3.3.4), encoded by DIPFPMMO_01997.
- 4-amino-2-methyl-5-diphosphonatooxymethylpyrimidine(3-) + 4-methyl-5-(2-phosphonatooxyethyl)thiazole(2-) + hydron → diphosphate(3-) + thiamine(1+) monophosphate(2-) in the cytosol. thiamine-phosphate diphosphorylase (EC 2.5.1.3), encoded by DIPFPMMO_02153.
- ATP(4-) + hydron + L-serine ⇌ diphosphate(3-) + L-seryl-AMP in the cytosol. (L-seryl)adenylate synthase, encoded by DIPFPMMO_03204.
- 3 2,3-dihydroxybenzoyl 5'-adenylate(1-) + 3 L-seryl-AMP → 6 adenosine 5'-monophosphate(2-) + enterobactin + 9 hydron in the cytosol. enterochelin synthase, encoded by DIPFPMMO_03200.
- N-[(R)-4-phosphonatopantothenoyl]-L-cysteinate(3-) + hydron → CO2 + D-pantetheine 4'-phosphate(2-) in the cytosol. phosphopantothenoylcysteine decarboxylase (EC 4.1.1.36), encoded by DIPFPMMO_01768.
- ATP(4-) + hydron + D-pantetheine 4'-phosphate(2-) → 3'-dephospho-CoA(2-) + diphosphate(3-) in the cytosol. pantetheine-phosphate adenylyltransferase (EC 2.7.7.3), encoded by DIPFPMMO_01763.
- ATP(4-) + 3'-dephospho-CoA(2-) → ADP(3-) + coenzyme A(4-) + hydron in the cytosol. dephospho-CoA kinase (EC 2.7.1.24), encoded by DIPFPMMO_02674.
- ADP(3-) + hydron + thiamine(1+) diphosphate(3-) → adenosine thiamine triphosphate(2-) + phosphate in the cytosol. ThDP adenylyl transferase (EC 2.7.7), no gene assigned.
- ATP(4-) + coenzyme A(4-) + 2-succinatobenzoate → adenosine 5'-monophosphate(2-) + diphosphate(3-) + 4-(2-carboxyphenyl)-4-oxobutanoyl-CoA(5-) in the cytosol. o-succinylbenzoate-CoA ligase (EC 6.2.1.26), encoded by DIPFPMMO_00360.
- hydron + 4-(2-carboxyphenyl)-4-oxobutanoyl-CoA(5-) → 1,4-dihydroxy-2-naphthoyl-CoA(4-) + H2O in the cytosol. 1,4-dihydroxy-2-napthoyl-CoA synthase, encoded by DIPFPMMO_00362.
- 1,4-dihydroxy-2-naphthoyl-CoA(4-) + H2O → coenzyme A(4-) + 1,4-dihydroxy-2-naphthoate + hydron in the cytosol. 1,4-dihydroxy-2-napthoyl-CoA thioesterase, encoded by DIPFPMMO_04303.
- 1,4-dihydroxy-2-naphthoate + hydron + all-trans-octaprenyl diphosphate(3-) → 2-demethylmenaquinol-8 + CO2 + diphosphate(3-) in the cytosol. 1,4-dihydroxy-2-naphthoate octaprenyltransferase (EC 2.5.1.74), encoded by DIPFPMMO_02087.
- 2-demethylmenaquinol-8 + (S)-S-adenosyl-L-methionine → S-adenosyl-L-homocysteine zwitterion + hydron + menaquinol-8 in the cytosol. S-adenosylmethione:2-demthylmenaquinole methyltransferase (menaquinone 8) (EC 2.1.1.163), encoded by DIPFPMMO_01981.
- ATP(4-) + hydron + NMN(-) → NAD(1-) + diphosphate(3-) in the cytosol. nicotinamide-nucleotide adenylyltransferase (EC 2.7.7.1, 2.7.7.18), encoded by DIPFPMMO_02563 or DIPFPMMO_03257.
- ATP(4-) + NAD(1-) → ADP(3-) + hydron + NADP(3-) in the cytosol. NAD kinase (EC 2.7.1.23), encoded by DIPFPMMO_00698.
- 2,3-dihydroxy-2,3-dihydrobenzoate + NAD(1-) ⇌ 2,3-dihydroxybenzoate + hydron + NADH(2-) in the cytosol. 2,3-dihydro-2,3-dihydroxybenzoate dehydrogenase (EC 1.3.1.28), encoded by DIPFPMMO_03214.
- 2,3-dihydroxybenzoate + ATP(4-) + hydron → 2,3-dihydroxybenzoyl 5'-adenylate(1-) + diphosphate(3-) in the cytosol. 2,3-dihydroxybenzoate adenylate synthase (EC 2.7.7.58), encoded by DIPFPMMO_03212.
- glyceraldehyde 3-phosphate(2-) + hydron + pyruvate → CO2 + 1-deoxy-D-xylulose 5-phosphate(2-) in the cytosol. 1-deoxy-D-xylulose 5-phosphate synthase (EC 2.2.1.7), encoded by DIPFPMMO_02986.
- 1-deoxy-D-xylulose 5-phosphate(2-) + hydron + NADPH(4-) → 2-C-methyl-D-erythritol 4-phosphate(2-) + NADP(3-) in the cytosol. 1-deoxy-D-xylulose reductoisomerase (EC 1.1.1.267), encoded by DIPFPMMO_02741.
- 2-C-methyl-D-erythritol 4-phosphate(2-) + CTP(4-) + hydron → 4-CDP-2-C-methyl-D-erythritol(2-) + diphosphate(3-) in the cytosol. 2-C-methyl-D-erythritol 4-phosphate cytidylyltransferase (EC 2.7.7.60), encoded by DIPFPMMO_00811.
- 4-CDP-2-C-methyl-D-erythritol(2-) + ATP(4-) → 4-CDP-2-C-methyl-D-erythritol 2-phosphate(4-) + ADP(3-) + hydron in the cytosol. 4-(cytidine 5'-diphospho)-2-C-methyl-D-erythritol kinase (EC 2.7.1.148), encoded by DIPFPMMO_03809.
- 4-CDP-2-C-methyl-D-erythritol 2-phosphate(4-) → 2-C-methyl-D-erythritol 2,4-cyclic diphosphate(2-) + cytidine 5'-monophosphate(2-) in the cytosol. 2-C-methyl-D-erythritol 2,4-cyclodiphosphate synthase (EC 4.6.1.12), encoded by DIPFPMMO_00810.
- 2 hydron + 5-O-phosphonato-alpha-D-ribofuranosyl diphosphate(5-) + quinolinate(2-) → CO2 + nicotinate D-ribonucleotide(2-) + diphosphate(3-) in the cytosol. nicotinate-nucleotide diphosphorylase (carboxylating) (EC 2.4.2.19), encoded by DIPFPMMO_02679.
- 5,6-dimethylbenzimidazole + nicotinate D-ribonucleotide(2-) → alpha-ribazole 5'-phosphate(2-) + hydron + nicotinate in the cytosol. Nicotinate-nucleotide dimethylbenzimidazole phosphoribosyltransferase (EC 2.4.2.21), encoded by DIPFPMMO_00055.
- alpha-ribazole 5'-phosphate(2-) + H2O → phosphate + alpha-ribazole in the cytosol. alpha-ribazole 5-phosphate phosphatase (EC 3.1.3.73), encoded by DIPFPMMO_03256.
- adenosylcobinamide guanosyl diphosphate(1-) + alpha-ribazole → cobamamide + guanosine 5'-monophosphate(2-) + hydron in the cytosol. Adenosylcobalamin 5'-phosphate synthase (EC 2.7.8.26), encoded by DIPFPMMO_00056.
- ATP(4-) + cob(I)alamin(1-) + hydron ⇌ cobamamide + triphosphate(4-) in the cytosol. cob(I)alamin adenosyltransferase (EC 2.5.1.17), encoded by DIPFPMMO_03929.
- ATP(4-) + cobinamide + hydron ⇌ adenosylcobinamide + triphosphate(4-) in the cytosol. Cobinamide adenyltransferase (EC 2.5.1.17), encoded by DIPFPMMO_03929.
- adenosylcobinamide + ATP(4-) → adenosylcobinamide phosphate(1-) + ADP(3-) + hydron in the cytosol. Adenosyl cobinamide kinase (EC 2.7.1.156), encoded by DIPFPMMO_00057.
- adenosylcobinamide phosphate(1-) + GTP(4-) + hydron → adenosylcobinamide guanosyl diphosphate(1-) + diphosphate(3-) in the cytosol. Adenosyl cobinamide phosphate guanyltransferase (EC 2.7.7.62), encoded by DIPFPMMO_00057.
- 4-hydroxy-3-octaprenylbenzoate + hydron → 2-octaprenylphenol + CO2 in the cytosol. Octaprenyl-hydroxybenzoate decarboxylase (EC 4.1.1.98), encoded by DIPFPMMO_00409 and DIPFPMMO_00803.
- 2-octaprenylphenol + 2 ATP(4-) + 3 H2O + NAD(1-) → 3-(all-trans-octaprenyl)benzene-1,2-diol + 2 ADP(3-) + 3 hydron + NADH(2-) + 2 phosphate in the cytosol. 2-Octaprenylphenol hydroxylase (anaerobic), no gene assigned.
- 3-(all-trans-octaprenyl)benzene-1,2-diol + (S)-S-adenosyl-L-methionine → 2-methoxy-6-(all-trans-octaprenyl)phenol + S-adenosyl-L-homocysteine zwitterion + hydron in the cytosol. 2-octaprenyl-6-hydroxyphenol methylase (EC 2.1.1.222), encoded by DIPFPMMO_00333.
- 2-methoxy-6-(all-trans-octaprenyl)phenol + hydron + NADPH(4-) + dioxygen → 6-methoxy-2-octaprenylhydroquinone + H2O + NADP(3-) in the cytosol. 2-octaprenyl-6-methoxyphenol hydroxylase (NADPH), encoded by DIPFPMMO_01015.
- 6-methoxy-2-octaprenylhydroquinone + (S)-S-adenosyl-L-methionine → 5-methoxy-2-methyl-3-octaprenylhydroquinone + S-adenosyl-L-homocysteine zwitterion + hydron in the cytosol. 2-Octaprenyl-6-methoxy-benzoquinol methylase (EC 2.1.1.201), encoded by DIPFPMMO_01981.
- 5-methoxy-2-methyl-3-octaprenylhydroquinone + 2 ATP(4-) + 3 H2O + NAD(1-) → 3-demethylubiquinol-8 + 2 ADP(3-) + 3 hydron + NADH(2-) + 2 phosphate in the cytosol. 2-Octaprenyl-3-methyl-6-methoxy-1,4-benzoquinol hydroxylase (anaerobic), no gene assigned.
- 3-demethylubiquinol-8 + (S)-S-adenosyl-L-methionine → S-adenosyl-L-homocysteine zwitterion + hydron + ubiquinol-8 in the cytosol. 3-Dimethylubiquinonol 3-methyltransferase (EC 2.1.1.64), encoded by DIPFPMMO_00333.
- (2E)-4-hydroxy-3-methylbut-2-enyl diphosphate(3-) + hydron + NADH(2-) → prenyl diphosphate(3-) + H2O + NAD(1-) in the cytosol. 1-hydroxy-2-methyl-2-(E)-butenyl 4-diphosphate reductase (dmpp) (EC 1.17.1.2), encoded by DIPFPMMO_02603.
- prenyl diphosphate(3-) + isopentenyl diphosphate(3-) → geranyl diphosphate(3-) + diphosphate(3-) in the cytosol. dimethylallyltranstransferase (EC 2.5.1.1), encoded by DIPFPMMO_02987.
- geranyl diphosphate(3-) + isopentenyl diphosphate(3-) → 2-trans,6-trans-farnesyl diphosphate(3-) + diphosphate(3-) in the cytosol. geranyltranstransferase (EC 2.5.1.10), encoded by DIPFPMMO_02987.
- 2-trans,6-trans-farnesyl diphosphate(3-) + 8 isopentenyl diphosphate(3-) → 8 diphosphate(3-) + ditrans,polycis-undecaprenyl diphosphate(3-) in the cytosol. Undecaprenyl diphosphate synthase (EC 2.5.1, 2.5.1.31, 2.5.1.), encoded by DIPFPMMO_02742.
- 2-trans,6-trans-farnesyl diphosphate(3-) + 5 isopentenyl diphosphate(3-) → all-trans-octaprenyl diphosphate(3-) + 5 diphosphate(3-) in the cytosol. Octaprenyl pyrophosphate synthase (EC 2.5.1.90), encoded by DIPFPMMO_01311.
- 4-hydroxybenzoate + all-trans-octaprenyl diphosphate(3-) → 4-hydroxy-3-octaprenylbenzoate + diphosphate(3-) in the cytosol. Hydroxybenzoate octaprenyltransferase (EC 2.5.1.39), encoded by DIPFPMMO_02207.
- isopentenyl diphosphate(3-) ⇌ prenyl diphosphate(3-) in the cytosol. isopentenyl-diphosphate D-isomerase (EC 5.3.3.2), encoded by DIPFPMMO_00997.
- H2O + NAD(1-) → ADP-D-ribose(2-) + hydron + nicotinamide in the cytosol. NAD nucleosidase (EC 3.2.2.5, 3.2.2.6, 3.5.1.-), no gene assigned.
- (2E)-4-hydroxy-3-methylbut-2-enyl diphosphate(3-) + hydron + NADH(2-) → H2O + isopentenyl diphosphate(3-) + NAD(1-) in the cytosol. 1-hydroxy-2-methyl-2-(E)-butenyl 4-diphosphate reductase (ipdp) (EC 1.17.1.2), encoded by DIPFPMMO_02603.
- 1-deoxy-D-xylulose 5-phosphate(2-) + NAD(1-) + 4-(phosphonatooxy)-L-threonine(2-) → CO2 + 2 H2O + hydron + NADH(2-) + pyridoxine 5'-phosphate(2-) + phosphate in the cytosol. Pyridoxine 5'-phosphate synthase, encoded by DIPFPMMO_00650 and DIPFPMMO_02627.
- 2,5-diamino-6-(1-D-ribosylamino)pyrimidin-4(3H)-one 5'-phosphate(2-) + H2O + hydron → 5-amino-6-(5-phospho-D-ribosylamino)uracil(2-) + ammonium in the cytosol. diaminohydroxyphosphoribosylaminopryrimidine deaminase (25drapp) (EC 3.5.4.26), encoded by DIPFPMMO_02980.
- L-aspartate(1-) + hydron → beta-alanine + CO2 in the cytosol. aspartate 1-decarboxylase (EC 4.1.1.11, 4.1.1.15), encoded by DIPFPMMO_02701.
- beta-alanine + ATP(4-) + (R)-pantoate → adenosine 5'-monophosphate(2-) + hydron + (R)-pantothenate + diphosphate(3-) in the cytosol. pantothenate synthase (EC 6.3.2.1), encoded by DIPFPMMO_02703.
- biotinate sulfoxide(1-) + hydron + NADPH(4-) → biotinate + H2O + NADP(3-) in the cytosol. Biotin sulfoxide reductase (EC 1.-.-.-), encoded by DIPFPMMO_01676.
- H2O + NADP(3-) → NAD(1-) + phosphate in the cytosol. NADP phosphatase (EC 3.1.3.-, 3.1.3.1, 3.1.3.2), no gene assigned.
- D-erythrose 4-phosphate(2-) + H2O + NAD(1-) ⇌ 4-O-phosphonato-D-erythronate(3-) + 2 hydron + NADH(2-) in the cytosol. Erythrose 4-phosphate dehydrogenase (EC 1.2.1.72), encoded by DIPFPMMO_01033 or DIPFPMMO_04398 or (DIPFPMMO_04048 and DIPFPMMO_04397).
- 4-O-phosphonato-D-erythronate(3-) + NAD(1-) ⇌ hydron + NADH(2-) + (R)-3-hydroxy-2-oxo-4-(phosphonatoooxy)butanoate in the cytosol. Erythronate 4-phosphate (4per) dehydrogenase (EC 1.1.1.290), encoded by DIPFPMMO_00418.
- biotinate sulfoxide(1-) + hydron + NADH(2-) → biotinate + H2O + NAD(1-) in the cytosol. Biotin sulfoxide reductase, encoded by DIPFPMMO_01676.
- NAD(1-) + pyridoxine 5'-phosphate(2-) → hydron + NADH(2-) + pyridoxal 5'-phosphate(2-) in the cytosol. pyridoxine 5'-phosphate oxidase (anaerboic, no gene assigned.
- hydron + NADPH(4-) + riboflavin → NADP(3-) + 1,5-dihydroriboflavin in the cytosol. flavin reductase (EC 1.5.1.30, 1.5.1.41), encoded by DIPFPMMO_01991 or (DIPFPMMO_00829 and DIPFPMMO_00828).
- dihydrofolate(2-) + hydron + NADPH(4-) ⇌ NADP(3-) + (6S)-5,6,7,8-tetrahydrofolate(2-) in the cytosol. dihydrofolate reductase (EC 1.5.1.3), encoded by DIPFPMMO_04215 or DIPFPMMO_02623.
- 2-dehydropantoate + hydron + NADPH(4-) → NADP(3-) + (R)-pantoate in the cytosol. 2-dehydropantoate 2-reductase (EC 1.1.1.169), encoded by DIPFPMMO_02991 or DIPFPMMO_01921.
- hydron + NADH(2-) + riboflavin → NAD(1-) + 1,5-dihydroriboflavin in the cytosol. flavin reductase (NAD) (EC 1.5.1.36, 1.5.1.41), encoded by DIPFPMMO_01991.
- 3 hydron + 2 NADPH(4-) + 7-cyano-7-deazaguanine → 2 NADP(3-) + 7-ammoniomethyl-7-deazaguanine in the cytosol. 7-cyano-7-deazaguanine reductase (EC 1.7.1.13), encoded by DIPFPMMO_02331.
- 5,6,7,8-tetrahydropterin-6-carboxylate + hydron → 7-carboxylato-7-deazaguanine + ammonium in the cytosol. 7-deaza-7-carboxyguanine synthase (EC 4.3.99.3), no gene assigned.
- ATP(4-) + 7-carboxylato-7-deazaguanine + ammonium → ADP(3-) + H2O + hydron + phosphate + 7-cyano-7-deazaguanine in the cytosol. 7-cyano-7-carbaguanine synthase (EC 6.3.4.20), encoded by DIPFPMMO_03013.
- 7,8-dihydromonapterin + hydron + NADPH(4-) → NADP(3-) + tetrahydromonapterin in the cytosol. Dihydromonapterin reductase, encoded by DIPFPMMO_04215.
- 2-oxoglutarate(2-) + hydron + isochorismate(2-) → (1R,2S,5S,6S)-2-(3-carboxylatopropanoyl)-5-[(1-carboxylatovinyl)oxy]-6-hydroxycyclohex-3-ene-1-carboxylate + CO2 in the cytosol. 2-succinyl-5-enolpyruvyl-6-hydroxy-3-cyclohexene-1-carboxylate synthase (EC 2.2.1.9), encoded by DIPFPMMO_00364.
- (1R,2S,5S,6S)-2-(3-carboxylatopropanoyl)-5-[(1-carboxylatovinyl)oxy]-6-hydroxycyclohex-3-ene-1-carboxylate → (1R,6R)-2-(3-carboxylatopropanoyl)-6-hydroxycyclohexa-2,4-diene-1-carboxylate + pyruvate in the cytosol. 2-succinyl-6-hydroxy-2,4-cyclohexadiene 1-carboxylate synthase (EC 4.2.99.20), encoded by DIPFPMMO_00363.
- (1R,6R)-2-(3-carboxylatopropanoyl)-6-hydroxycyclohexa-2,4-diene-1-carboxylate → H2O + 2-succinatobenzoate in the cytosol. O-succinylbenzoate-CoA synthase (EC 4.2.1.113), encoded by DIPFPMMO_00361.
- 5-methoxy-2-methyl-3-octaprenylhydroquinone + hydron + NADPH(4-) + dioxygen → 3-demethylubiquinol-8 + H2O + NADP(3-) in the cytosol. 2-Octaprenyl-3-methyl-6-methoxy-1,4-benzoquinol hydroxylase (NADPHl), encoded by DIPFPMMO_03280.
- 2-octaprenylphenol + hydron + NADPH(4-) + dioxygen → 3-(all-trans-octaprenyl)benzene-1,2-diol + H2O + NADP(3-) in the cytosol. 2-Octaprenylphenol hydroxylase (NADPH), encoded by DIPFPMMO_01014.
- L-alanine + pyridoxal 5'-phosphate(2-) → pyridoxamine 5'-phosphate(1-) + pyruvate in the cytosol. alanine transaminase, encoded by DIPFPMMO_03491 or DIPFPMMO_00637.
- H2O + dioxygen + pyridoxamine 5'-phosphate(1-) → hydrogen peroxide + ammonium + pyridoxal 5'-phosphate(2-) in the cytosol. pyridoxamine 5'-phosphate oxidase (EC 1.4.3.5), encoded by DIPFPMMO_04249.
- D-alanine + pyridoxal 5'-phosphate(2-) → pyridoxamine 5'-phosphate(1-) + pyruvate in the cytosol. D-alanine transaminase, encoded by DIPFPMMO_00637 or DIPFPMMO_03491.
- H2O + pyridoxamine 5'-phosphate(1-) → phosphate + pyridoxaminium(1+) in the cytosol. hypothetical enyme (EC 3.1.3.74), no gene assigned.
- H2O + pyridoxal 5'-phosphate(2-) → phosphate + pyridoxal in the cytosol. Pyridoxal 5-phosphate phosphatase (EC 3.1.3.74), encoded by DIPFPMMO_03015 or DIPFPMMO_01974 or DIPFPMMO_03384 or DIPFPMMO_03289.
- L-glutamate(1-) + (R)-3-hydroxy-2-oxo-4-(phosphonatoooxy)butanoate ⇌ 2-oxoglutarate(2-) + 4-(phosphonatooxy)-L-threonine(2-) in the cytosol. O-Phospho-4-hydroxy-L-threonine:2-oxoglutarate aminotransferase (EC 2.6.1.52), encoded by DIPFPMMO_03530.
- ATP(4-) + (R)-pantothenate → (R)-4'-phosphonatopantothenate(3-) + ADP(3-) + hydron in the cytosol. pantothenate kinase (EC 2.7.1.33), encoded by DIPFPMMO_02136.
- H2O + pyridoxine 5'-phosphate(2-) → phosphate + pyridoxine in the cytosol. Pyridoxine 5-phosphate phosphatase (EC 3.1.3.74), encoded by DIPFPMMO_03384.
- ATP(4-) + pyridoxine → ADP(3-) + hydron + pyridoxine 5'-phosphate(2-) in the cytosol. pyridoxine kinase (EC 2.7.1.35), encoded by DIPFPMMO_00504.
- dioxygen + pyridoxine 5'-phosphate(2-) → hydrogen peroxide + pyridoxal 5'-phosphate(2-) in the cytosol. pyridoxine 5'-phosphate oxidase (EC 1.4.3.5), encoded by DIPFPMMO_04249.
- H2O + nicotinamide → nicotinate + ammonium in the cytosol. nicotinamidase (EC 3.5.1.19), encoded by DIPFPMMO_04386.
- ATP(4-) + H2O + nicotinate + 5-O-phosphonato-alpha-D-ribofuranosyl diphosphate(5-) → ADP(3-) + nicotinate D-ribonucleotide(2-) + phosphate + diphosphate(3-) in the cytosol. nicotinic acid mononucleotide pyrophosphorylase (EC 6.3.4.21), encoded by DIPFPMMO_03555.
- ATP(4-) + L-cysteine zwitterion + 1-deoxy-D-xylulose 5-phosphate(2-) + L-tyrosine → p-hydroxybenzyl alcohol + 4-methyl-5-(2-phosphonatooxyethyl)thiazole(2-) + L-alanine + adenosine 5'-monophosphate(2-) + CO2 + H2O + hydron + diphosphate(3-) in the cytosol. thiazole phosphate synthesis, encoded by DIPFPMMO_01228.
- ATP(4-) + 3'-dephospho-CoA(2-) → 2'-(5-triphosphoribosyl)-3'-dephospho-CoA(6-) + adenine in the cytosol. triphosphoribosyl-dephospho-CoA synthase (EC 2.4.2.52), encoded by DIPFPMMO_03232.
- ATP(4-) + thiamine(1+) monophosphate(2-) → ADP(3-) + thiamine(1+) diphosphate(3-) in the cytosol. thiamine-phosphate kinase (EC 2.7.4.16), encoded by DIPFPMMO_02983.
- H2O + thiamine(1+) diphosphate(3-) → hydron + phosphate + thiamine(1+) monophosphate(2-) in the cytosol. thiamin pyrophosphatase (EC 3.6.1, 3.6.1.-, 3.6.1.15), encoded by DIPFPMMO_03756.
- 2 6,7-dimethyl-8-(1-D-ribityl)lumazine → 5-amino-6-(D-ribitylamino)uracil + riboflavin in the cytosol. riboflavin synthase (EC 2.5.1.9), encoded by DIPFPMMO_04278.
- 4-amino-5-hydroxymethyl-2-methylpyrimidine + ATP(4-) → 4-amino-2-methyl-5-phosphonatooxymethylpyrimidine(2-) + ADP(3-) + hydron in the cytosol. hydroxymethylpyrimidine kinase (ATP) (EC 2.7.1.49), encoded by DIPFPMMO_00205 or DIPFPMMO_00504.
- 4-amino-2-methyl-5-phosphonatooxymethylpyrimidine(2-) + ATP(4-) → 4-amino-2-methyl-5-diphosphonatooxymethylpyrimidine(3-) + ADP(3-) in the cytosol. phosphomethylpyrimidine kinase (EC 2.7.4.7), encoded by DIPFPMMO_00205.
- 4-amino-2-methyl-5-diphosphonatooxymethylpyrimidine(3-) + H2O → 4-amino-2-methyl-5-phosphonatooxymethylpyrimidine(2-) + hydron + phosphate in the cytosol. 2-Methyl-4-amino-5-hydroxymethylpyrimidine diphosphatase, encoded by DIPFPMMO_03015 or DIPFPMMO_03756.
- chorismate(2-) ⇌ isochorismate(2-) in the cytosol. isochorismate synthase (EC 5.4.4.2), encoded by DIPFPMMO_00365.
- H2O + isochorismate(2-) → 2,3-dihydroxy-2,3-dihydrobenzoate + pyruvate in the cytosol. isochorismatase (EC 3.3.2.1), encoded by DIPFPMMO_03213.
- (S)-4-amino-5-oxopentanoic acid ⇌ 5-aminolevulinic acid in the cytosol. glutamate-1-semialdehyde aminotransferase (EC 5.4.3.8), encoded by DIPFPMMO_02724.
- 2 5-aminolevulinic acid → 2 H2O + hydron + porphobilinogen(1-) in the cytosol. porphobilinogen synthase (EC 4.2.1.24), encoded by DIPFPMMO_02939.
- H2O + 4 porphobilinogen(1-) → preuroporphyrinogen(8-) + 4 ammonium in the cytosol. hydroxymethylbilane synthase (EC 2.5.1.61, 4.3.1.8), encoded by DIPFPMMO_01952.
- preuroporphyrinogen(8-) → H2O + uroporphyrinogen III(8-) in the cytosol. uroporphyrinogen-III synthase (EC 4.2.1.75), encoded by DIPFPMMO_01951.
- 2 (S)-S-adenosyl-L-methionine + uroporphyrinogen III(8-) → 2 S-adenosyl-L-homocysteine zwitterion + precorrin-2(7-) + hydron in the cytosol. uroporphyrinogen methyltransferase (EC 2.1.1.107), encoded by DIPFPMMO_01474.
- chorismate(2-) + L-glutamine → 4-amino-4-deoxychorismate(1-) + L-glutamate(1-) in the cytosol. 4-amino-4-deoxychorismate synthase (EC 2.6.1.85), encoded by DIPFPMMO_04432 and DIPFPMMO_01466.
- 4-amino-4-deoxychorismate(1-) → 4-aminobenzoate + hydron + pyruvate in the cytosol. 4-aminobenzoate synthase (EC 4.1.3.38), encoded by DIPFPMMO_03718 or DIPFPMMO_02206.
- 4-aminobenzoate + (2-amino-4-hydroxy-7,8-dihydropteridin-6-yl)methyl diphosphate(3-) → 7,8-dihydropteroate + diphosphate(3-) in the cytosol. dihydropteroate synthase (EC 2.5.1.15), encoded by DIPFPMMO_01301.
- ATP(4-) + 7,8-dihydropteroate + L-glutamate(1-) → ADP(3-) + dihydrofolate(2-) + hydron + phosphate in the cytosol. dihydrofolate synthase (EC 6.3.2.12, 6.3.2.17), encoded by DIPFPMMO_00413.
- N-(4-aminobenzoyl)-L-glutamate + H2O ⇌ 4-aminobenzoate + L-glutamate(1-) in the cytosol. p-aminobenzoyl-glutamate hydrolase, encoded by DIPFPMMO_04002 and DIPFPMMO_04003.
- ATP(4-) + L-cysteine zwitterion + L-glutamate(1-) → ADP(3-) + L-gamma-glutamyl-L-cysteinate(1-) + hydron + phosphate in the cytosol. gamma-glutamylcysteine synthetase (EC 6.3.2.2), encoded by DIPFPMMO_00744.
- ATP(4-) + L-gamma-glutamyl-L-cysteinate(1-) + glycine → ADP(3-) + glutathionate(1-) + hydron + phosphate in the cytosol. glutathione synthetase (EC 6.3.2.3), encoded by DIPFPMMO_01056.
- H2O + NMN(-) → ammonium + nicotinate D-ribonucleotide(2-) in the cytosol. nicotinamide-nucleotide amidase (EC 3.5.1.42), encoded by DIPFPMMO_00757.
- ATP(4-) + deamido-NAD(2-) + ammonium → adenosine 5'-monophosphate(2-) + hydron + NAD(1-) + diphosphate(3-) in the cytosol. NAD synthase (nh3) (EC 6.3.1.5, 6.3.5.1), encoded by DIPFPMMO_04358.
- ATP(4-) + 1-deoxy-D-xylulose → ADP(3-) + 1-deoxy-D-xylulose 5-phosphate(2-) + hydron in the cytosol. 1-Deoxy-D-xylulose kinase (EC 2.7.1), encoded by DIPFPMMO_01689.
- 3-methyl-2-oxobutanoate + H2O + (6R)-5,10-methylenetetrahydrofolate(2-) → 2-dehydropantoate + (6S)-5,6,7,8-tetrahydrofolate(2-) in the cytosol. 3-methyl-2-oxobutanoate hydroxymethyltransferase (EC 2.1.2.11), encoded by DIPFPMMO_02704.
- ATP(4-) + thiamine(1+) → ADP(3-) + hydron + thiamine(1+) monophosphate(2-) in the cytosol. thiamine kinase (EC 2.7.1.89), encoded by DIPFPMMO_03728.
- chorismate(2-) → 4-hydroxybenzoate + pyruvate in the cytosol. Chorismate pyruvate lyase (EC 4.1.3.40), encoded by DIPFPMMO_02206 or DIPFPMMO_03718.
- L-aspartate(1-) + ubiquinone-8 → hydron + iminoaspartate + ubiquinol-8 in the cytosol. L-aspartate oxidase, encoded by DIPFPMMO_00660.
- glycerone phosphate(2-) + iminoaspartate → 2 H2O + phosphate + quinolinate(2-) in the cytosol. quinolinate synthase (EC 2.5.1.72), encoded by DIPFPMMO_03368.
- L-aspartate(1-) + fumarate(2-) → hydron + iminoaspartate + succinate(2-) in the cytosol. L-aspartate oxidase (EC 1.5.99), encoded by DIPFPMMO_00660.
- L-aspartate(1-) + menaquinone-8 → hydron + iminoaspartate + menaquinol-8 in the cytosol. L-aspartate oxidase, encoded by DIPFPMMO_00660.
- L-aspartate(1-) + dioxygen → hydrogen peroxide + hydron + iminoaspartate in the cytosol. L-aspartate oxidase (EC 1.4.3.16), encoded by DIPFPMMO_00660.
- N-(2,3-dihydroxybenzoyl)-L-serinate + H2O → 2,3-dihydroxybenzoate + L-serine in the cytosol. 2,3-dihydroxybenzoylserine hydrolase, no gene assigned.
- H2O + NMN(-) → hydron + nicotinamide + D-ribofuranose 5-phosphate(2-) in the cytosol. NMN nucleosidase (EC 3.2.2.14), no gene assigned.
- (8S)-8-amino-7-oxononanoic acid zwitterion + (S)-S-adenosyl-L-methionine ⇌ S-adenosyl-4-methylthio-2-oxobutanoate + (7R,8S)-7,8-diammoniononanoate in the cytosol. adenosylmethionine-8-amino-7-oxononanoate transaminase (EC 2.6.1.62), encoded by DIPFPMMO_03392.
- ATP(4-) + CO2 + (7R,8S)-7,8-diammoniononanoate → ADP(3-) + (4R,5S)-dethiobiotin(1-) + 3 hydron + phosphate in the cytosol. dethiobiotin synthase (EC 6.3.3.3), encoded by DIPFPMMO_03396.
- glutathionate(1-) + H2O → L-cysteinylglycine zwitterion + L-glutamate(1-) in the periplasm. glutathione hydralase (periplasmic) (EC 3.4.19, 3.4.19.13), encoded by DIPFPMMO_01555.
- (S)-S-adenosyl-L-methionine + malonyl-CoA(5-) → S-adenosyl-L-homocysteine zwitterion + malonyl-CoA methyl ester(4-) in the cytosol. Malonyl-CoA methyltransferase, encoded by DIPFPMMO_03395.
- (S)-S-adenosyl-L-methionine + NADPH(4-) + L-tyrosine → p-cresol + 5'-deoxyadenosine + dehydroglycinate + hydron + L-methionine + NADP(3-) in the cytosol. tyrosine lyase (EC 4.1.99.19), encoded by DIPFPMMO_02151.
- (S)-S-adenosyl-L-methionine + prephenate(2-) → S-adenosyl-S-carboxymethyl-L-homocysteine dizwitterion + H2O + keto-phenylpyruvate in the cytosol. carboxy-S-adenosyl-L-methionine synthase, encoded by DIPFPMMO_04493.
- 4-hydroxy-L-threonine + ATP(4-) → ADP(3-) + hydron + 4-(phosphonatooxy)-L-threonine(2-) in the cytosol. 4-Hydroxy-L-threonine kinase (EC 2.7.1), encoded by DIPFPMMO_02578.
- GTP(4-) + 3 H2O → 2,5-diamino-6-(1-D-ribosylamino)pyrimidin-4(3H)-one 5'-phosphate(2-) + formate + 2 hydron + diphosphate(3-) in the cytosol. GTP cyclohydrolase II (25drapp) (EC 3.5.4.25), encoded by DIPFPMMO_03939.
- ATP(4-) + GTP(4-) → adenosine 5'-monophosphate(2-) + guanosine 3'-diphosphate 5'-triphosphate(7-) + hydron in the cytosol. GTP diphosphokinase (EC 2.7.6.5), encoded by DIPFPMMO_00849.
- guanosine 3'-diphosphate 5'-triphosphate(7-) + H2O → GTP(4-) + diphosphate(3-) in the cytosol. guanosine 3'-diphosphate 5'-triphosphate 3'-diphosphatase (EC 3.1.7.2), encoded by DIPFPMMO_01779.
- GTP(4-) + H2O → 7,8-dihydroneopterin 3'-triphosphate(4-) + formate + hydron in the cytosol. GTP cyclohydrolase I (EC 3.5.4.16), encoded by DIPFPMMO_00258.
- 7,8-dihydroneopterin 3'-triphosphate(4-) + H2O → 7,8-dihydroneopterin 3'-phosphate(2-) + hydron + diphosphate(3-) in the cytosol. Dihydroneopterin triphosphate pyrophosphatase (EC 3.6.1.67), encoded by DIPFPMMO_04488 or DIPFPMMO_02671.
- 7,8-dihydroneopterin 3'-triphosphate(4-) ⇌ 7,8-dihydromonapterin 3-triphosphate(4-) in the cytosol. dihydroneopterin triphosphate 2'-epimerase (EC 5.1.99.), encoded by DIPFPMMO_00401.
- 7,8-dihydroneopterin 3'-triphosphate(4-) + H2O → acetaldehyde + 5,6,7,8-tetrahydropterin-6-carboxylate + hydron + triphosphate(4-) in the cytosol. 6-carboxy-5,6,7,8-tetrahydropterin synthase (EC 4.1.2.50), encoded by DIPFPMMO_00830.
- H2O + guanosine 3',5'-bis(diphosphate)(6-) → GDP(3-) + diphosphate(3-) in the cytosol. guanosine-3',5'-bis(diphosphate) 3'-diphosphatase (EC 3.1.7.2), encoded by DIPFPMMO_01779.
- ATP(4-) + GDP(3-) → adenosine 5'-monophosphate(2-) + hydron + guanosine 3',5'-bis(diphosphate)(6-) in the cytosol. GDP diphosphokinase (EC 2.7.6.5), encoded by DIPFPMMO_00849 or DIPFPMMO_01779.

Genes: DIPFPMMO_03491, DIPFPMMO_00637, DIPFPMMO_02980, DIPFPMMO_01165, DIPFPMMO_04278, DIPFPMMO_03464, DIPFPMMO_01959, DIPFPMMO_00521, DIPFPMMO_01610, DIPFPMMO_02987, DIPFPMMO_01951, DIPFPMMO_02157, DIPFPMMO_02742, DIPFPMMO_02153, DIPFPMMO_01768, DIPFPMMO_00504, DIPFPMMO_04249, DIPFPMMO_03530, DIPFPMMO_02563, DIPFPMMO_03257, DIPFPMMO_00205, DIPFPMMO_00698, DIPFPMMO_00365, DIPFPMMO_00361, DIPFPMMO_03214, DIPFPMMO_03213, DIPFPMMO_03015, DIPFPMMO_01974, DIPFPMMO_03384, DIPFPMMO_03289, DIPFPMMO_02724, DIPFPMMO_02986, DIPFPMMO_03809, DIPFPMMO_00810, DIPFPMMO_02679, DIPFPMMO_00333, DIPFPMMO_01763, DIPFPMMO_02741, DIPFPMMO_03939, DIPFPMMO_00409, DIPFPMMO_00803, DIPFPMMO_04432, DIPFPMMO_01466, DIPFPMMO_03718, DIPFPMMO_02206, DIPFPMMO_03256, DIPFPMMO_00849, DIPFPMMO_03045, DIPFPMMO_00516, DIPFPMMO_03644, DIPFPMMO_02207, DIPFPMMO_02136, DIPFPMMO_01311, DIPFPMMO_02674, DIPFPMMO_02603, DIPFPMMO_00757, DIPFPMMO_04386, DIPFPMMO_02701, DIPFPMMO_03396, DIPFPMMO_00744, DIPFPMMO_04358, DIPFPMMO_00057, DIPFPMMO_00056, DIPFPMMO_02983, DIPFPMMO_01689, DIPFPMMO_00650, DIPFPMMO_02627, DIPFPMMO_02939, DIPFPMMO_03200, DIPFPMMO_02704, DIPFPMMO_03728, DIPFPMMO_03204, DIPFPMMO_01676, DIPFPMMO_00258, DIPFPMMO_00413, DIPFPMMO_00660, DIPFPMMO_01301, DIPFPMMO_03368, DIPFPMMO_03929, DIPFPMMO_03756, DIPFPMMO_01991, DIPFPMMO_00829, DIPFPMMO_00828, DIPFPMMO_01779, DIPFPMMO_04488, DIPFPMMO_02671, DIPFPMMO_02929, DIPFPMMO_00401, DIPFPMMO_01952, DIPFPMMO_00811, DIPFPMMO_03555, DIPFPMMO_04215, DIPFPMMO_02623, DIPFPMMO_00055, DIPFPMMO_01033, DIPFPMMO_04398, DIPFPMMO_04048, DIPFPMMO_04397, DIPFPMMO_02991, DIPFPMMO_01921, DIPFPMMO_03392, DIPFPMMO_01056, DIPFPMMO_02014, DIPFPMMO_01997, DIPFPMMO_00360, DIPFPMMO_02703, DIPFPMMO_00997, DIPFPMMO_01474, DIPFPMMO_03232, DIPFPMMO_03212, DIPFPMMO_01981, DIPFPMMO_00418, DIPFPMMO_02729, DIPFPMMO_00259, DIPFPMMO_02928, DIPFPMMO_02087, DIPFPMMO_01555, DIPFPMMO_03395, DIPFPMMO_03013, DIPFPMMO_02331, DIPFPMMO_00830, DIPFPMMO_00363, DIPFPMMO_01015, DIPFPMMO_04002, DIPFPMMO_04003, DIPFPMMO_00364, DIPFPMMO_00362, DIPFPMMO_04303, DIPFPMMO_02151, DIPFPMMO_04493, DIPFPMMO_02578, DIPFPMMO_03280, DIPFPMMO_01014, DIPFPMMO_01228